Reactions with no subsystem in an organism or community that the file does not name (part 2 of 6)
Subsystem of model_updatedBiggDatabase (BioSystemsUM/bit-analysis), a genome-scale metabolic model of an organism or community that the file does not name. It holds 854 reactions and 382 genes.

reaction | equation | compartment | EC | gene rule | PMID
atp c+coa c+fa12 c⇌amp c+ppi c+fa12coa c | fa12 c Fatty acid (Anteiso-C17:0) + atp c ATP C10H12N5O13P3 + coa c Coenzyme A <-> amp c AMP C10H12N5O7P + fa12coa c Anteiso C170 CoA C38H64N7O17P3S1 + ppi c Diphosphate | cytosol | - | NP_215958 or NP_216776 or NP_216373 or NP_214521 or NP_217791 or NP_218352 or NP_214546 or NP_216312 or NP_216580 or NP_215025 or NP_215259 or NP_214592 or NP_215277 or NP_214637 or NP_217909 or NP_216662 or NP_218150 | -
atp c+coa c+fa3 c⇌amp c+ppi c+fa3coa c | fa3 c Fatty acid (Iso-C15:0) + atp c ATP C10H12N5O13P3 + coa c Coenzyme A <-> amp c AMP C10H12N5O7P + fa3coa c Iso C150 CoA C36H60N7O17P3S1 + ppi c Diphosphate | cytosol | - | NP_215958 or NP_216776 or NP_216373 or NP_214521 or NP_217791 or NP_218352 or NP_214546 or NP_216312 or NP_215025 or NP_216580 or NP_215259 or NP_214592 or NP_215277 or NP_217909 or NP_214637 or NP_216662 or NP_218150 | -
atp c+coa c+fa4 c⇌amp c+ppi c+fa4coa c | atp c ATP C10H12N5O13P3 + fa4 c Fatty acid (Anteiso-C15:0) + coa c Coenzyme A <-> amp c AMP C10H12N5O7P + ppi c Diphosphate + fa4coa c Anteiso C150 CoA C36H60N7O17P3S1 | cytosol | - | NP_215958 or NP_216776 or NP_216373 or NP_214521 or NP_217791 or NP_218352 or NP_214546 or NP_216312 or NP_215025 or NP_216580 or NP_215259 or NP_214592 or NP_215277 or NP_214637 or NP_217909 or NP_216662 or NP_218150 | -
pi c+xtsn c⇌r1p c+xan c | pi c Phosphate + xtsn c Xanthosine <-> r1p c Alpha-D-Ribose 1-phosphate + xan c Xanthine | cytosol | 2.4.2.1 | YP_177856 | -
pi c+rnam c⇌h c+ncam c+r1p c | pi c Phosphate + rnam c N Ribosylnicotinamide C11H15N2O5 <-> ncam c Nicotinamide + h c H+ + r1p c Alpha-D-Ribose 1-phosphate | cytosol | 2.4.2.1 | YP_177856 | -
adn c+h c+h2o c→ins c+nh4 c | h c H+ + adn c Adenosine + h2o c H2O H2O -> ins c Inosine + nh4 c Ammonium | cytosol | 3.5.4.4 | NP_215680 | -
h2o c+ins c→hxan c+rib D c | ins c Inosine + h2o c H2O H2O -> rib D c D-Ribose + hxan c Hypoxanthine | cytosol | 3.2.2.1, 3.2.2.2, 3.2.2.8 | NP_216438 | -
hxan c+prpp c→imp c+ppi c | prpp c 5-Phospho-alpha-D-ribose 1-diphosphate + hxan c Hypoxanthine -> imp c IMP C10H11N4O8P + ppi c Diphosphate | cytosol | 2.4.2.8 | NP_218286 | -
h2o c+imp c+nad c→h c+nadh c+xmp c | imp c IMP C10H11N4O8P + nad c Nicotinamide adenine dinucleotide + h2o c H2O H2O -> h c H+ + nadh c Nicotinamide adenine dinucleotide - reduced + xmp c Xanthosine 5'-phosphate | cytosol | 1.1.1.205 | NP_218157 or NP_215693 | -
akg c+gln L c+h c+nadh c→2.0glu L c+nad c | akg c 2-Oxoglutarate + h c H+ + nadh c Nicotinamide adenine dinucleotide - reduced + gln L c L-Glutamine -> 2 glu L c L-Glutamate + nad c Nicotinamide adenine dinucleotide | cytosol | 1.4.1.14 | NP_215795 or NP_218344 or NP_216159 | -
akg c+asp L c⇌glu L c+oaa c | akg c 2-Oxoglutarate + asp L c L-Aspartate <-> glu L c L-Glutamate + oaa c Oxaloacetate | cytosol | 2.6.1.1 | NP_215795 or NP_216159 or NP_217059 | -
glu L c+acamoxm c→akg c+26dapime c | glu L c L-Glutamate + acamoxm c N Acetyl L 2 amino 6 oxopimelate C9H11NO6 -> akg c 2-Oxoglutarate + 26dapime c N6 Acetyl LL 2 6 diaminopimelate C9H15N2O5 | cytosol | - | NP_215795 or NP_217059 | -
h2o c+26dapime c⇌26dap LL c+ac c | 26dapime c N6 Acetyl LL 2 6 diaminopimelate C9H15N2O5 + h2o c H2O H2O <-> ac c Acetate + 26dap LL c LL-2,6-Diaminoheptanedioate | cytosol | - | NP_215842 | -
ac c+atp c+coa c→accoa c+amp c+ppi c | ac c Acetate + atp c ATP C10H12N5O13P3 + coa c Coenzyme A -> amp c AMP C10H12N5O7P + accoa c Acetyl-CoA + ppi c Diphosphate | cytosol | 6.2.1.1 | NP_216312 or NP_216373 or NP_215259 or NP_214592 or NP_217791 or NP_218352 or NP_216662 or NP_218150 | -
acac c+accoa c→aacoa c+ac c | accoa c Acetyl-CoA + acac c Acetoacetate -> ac c Acetate + aacoa c Acetoacetyl-CoA | cytosol | 2.8.3.8, 2.8.3.9 | NP_217724 and NP_215883 | -
aacoa c+h c+nadph c⇌3hbcoa c+nadp c | h c H+ + nadph c Nicotinamide adenine dinucleotide phosphate - reduced + aacoa c Acetoacetyl-CoA <-> 3hbcoa c (S)-3-Hydroxybutanoyl-CoA + nadp c Nicotinamide adenine dinucleotide phosphate | cytosol | 1.1.1.35, 1.1.1.157 | NP_216026 or NP_215161 | -
3hbcoa c⇌3hbcoa R c | 3hbcoa c (S)-3-Hydroxybutanoyl-CoA <-> 3hbcoa R c (R)-3-Hydroxybutyryl-CoA | cytosol | - | - | -
3hbcoa R c⇌b2coa c+h2o c | 3hbcoa R c (R)-3-Hydroxybutyryl-CoA <-> b2coa c Crotonoyl-CoA + h2o c H2O H2O | cytosol | 4.2.1.55 | YP_177661 or NP_214607 or NP_214701 or NP_217983 or NP_218010 or NP_217736 | -
b2coa c+h c+nadh c⇌btcoa c+nad c | h c H+ + nadh c Nicotinamide adenine dinucleotide - reduced + b2coa c Crotonoyl-CoA <-> nad c Nicotinamide adenine dinucleotide + btcoa c Butanoyl-CoA | cytosol | 1.3.1.9, 1.3.1.44, 1.3.99.2 | NP_216726 or NP_216561 or NP_217669 or NP_214568 or NP_217268 or YP_177808 or NP_215874 or NP_217416 or NP_217737 or NP_218230 or NP_216855 or NP_215630 or YP_009030035 or NP_217578 | -
btcoa c+nad c→h c+nadh c+but2encoa c | nad c Nicotinamide adenine dinucleotide + btcoa c Butanoyl-CoA -> but2encoa c But-2-enoyl-coa + h c H+ + nadh c Nicotinamide adenine dinucleotide - reduced | cytosol | - | - | -
h2o c+but2encoa c⇌3hbcoa c | but2encoa c But-2-enoyl-coa + h2o c H2O H2O <-> 3hbcoa c (S)-3-Hydroxybutanoyl-CoA | cytosol | - | - | -
3hbcoa c+nad c→aacoa c+h c+nadh c | 3hbcoa c (S)-3-Hydroxybutanoyl-CoA + nad c Nicotinamide adenine dinucleotide -> h c H+ + nadh c Nicotinamide adenine dinucleotide - reduced + aacoa c Acetoacetyl-CoA | cytosol | 1.1.1.35 | NP_216026 or NP_215161 | -
aacoa c+h c+nadh c⇌nad c+3hbycoa c | h c H+ + nadh c Nicotinamide adenine dinucleotide - reduced + aacoa c Acetoacetyl-CoA <-> 3hbycoa c S 3 Hydroxybutyryl CoA C25H38N7O18P3S + nad c Nicotinamide adenine dinucleotide | cytosol | 1.1.1.35 | NP_216026 or NP_215161 | -
3hbycoa c⇌b2coa c+h2o c | 3hbycoa c S 3 Hydroxybutyryl CoA C25H38N7O18P3S <-> b2coa c Crotonoyl-CoA + h2o c H2O H2O | cytosol | 4.2.1.150, 4.2.1.17, 4.2.1.55 | NP_214607 or NP_217983 or YP_007412423 or NP_218010 | -
b2coa c+h c+nadph c→btcoa c+nadp c | h c H+ + nadph c Nicotinamide adenine dinucleotide phosphate - reduced + b2coa c Crotonoyl-CoA -> nadp c Nicotinamide adenine dinucleotide phosphate + btcoa c Butanoyl-CoA | cytosol | - | YP_177980 or NP_216726 or NP_216561 or NP_217669 or NP_217268 or YP_177808 or NP_215874 or NP_217416 or NP_215210 or NP_217737 or NP_216855 or NP_215630 or YP_177991 or YP_009030035 | -
acac c+btcoa c→aacoa c+but c | acac c Acetoacetate + btcoa c Butanoyl-CoA -> but c Butyrate (n-C4:0) + aacoa c Acetoacetyl-CoA | cytosol | - | NP_217724 and NP_215883 | -
h2o c+nadp c+sucsal c→2.0h c+nadph c+succ c | sucsal c Succinic semialdehyde + nadp c Nicotinamide adenine dinucleotide phosphate + h2o c H2O H2O -> 2 h c H+ + nadph c Nicotinamide adenine dinucleotide phosphate - reduced + succ c Succinate | cytosol | 1.2.1.79, 1.2.1.16 | NP_217224 or NP_217947 or YP_177979 or NP_217554 or NP_218275 or NP_217896 or YP_177667 or NP_216897 or NP_216437 | -
2cpr5p c+h c→3ig3p c+co2 c+h2o c | 2cpr5p c 1-(2-Carboxyphenylamino)-1-deoxy-D-ribulose 5-phosphate + h c H+ -> co2 c CO2 CO2 + 3ig3p c C'-(3-Indolyl)-glycerol 3-phosphate + h2o c H2O H2O | cytosol | 4.1.1.48 | NP_216553 | -
3ig3p c+ser L c→g3p c+h2o c+trp L c | ser L c L-Serine + 3ig3p c C'-(3-Indolyl)-glycerol 3-phosphate -> g3p c Glyceraldehyde 3-phosphate + trp L c L-Tryptophan + h2o c H2O H2O | cytosol | 4.2.1.20 | NP_214915 and NP_216762 | -
g3p c→mthgxl c+pi c | g3p c Glyceraldehyde 3-phosphate -> mthgxl c Methylglyoxal + pi c Phosphate | cytosol | - | - | -
h2o c+mthgxl c+nad c→2.0h c+nadh c+pyr c | mthgxl c Methylglyoxal + nad c Nicotinamide adenine dinucleotide + h2o c H2O H2O -> 2 h c H+ + nadh c Nicotinamide adenine dinucleotide - reduced + pyr c Pyruvate | cytosol | - | NP_218275 or NP_217896 or YP_177667 | -
dhor S c+h2o c⇌cbasp c+h c | dhor S c (S)-Dihydroorotate + h2o c H2O H2O <-> h c H+ + cbasp c N-Carbamoyl-L-aspartate | cytosol | 3.5.2.3 | NP_218175 | -
h c+nadph c+o3xododecacp c→nadp c+d3odecacp c | o3xododecacp c 3-oxo-dodecanoyl-[acp] + h c H+ + nadph c Nicotinamide adenine dinucleotide phosphate - reduced -> nadp c Nicotinamide adenine dinucleotide phosphate + d3odecacp c (3R)-3-hydroxydodecanoyl-[acp] | cytosol | - | NP_216962 or NP_216407 or NP_216660 or NP_215679 or NP_216535 or NP_216808 or NP_218440 or NP_218265 or YP_177938 or NP_217226 or NP_215599 or NP_215662 or NP_215455 or NP_215955 or NP_218041 | -
acg5sa c+nadp c+pi c⇌acg5p c+h c+nadph c | pi c Phosphate + nadp c Nicotinamide adenine dinucleotide phosphate + acg5sa c N-Acetyl-L-glutamate 5-semialdehyde <-> acg5p c N-Acetyl-L-glutamyl 5-phosphate + h c H+ + nadph c Nicotinamide adenine dinucleotide phosphate - reduced | cytosol | 1.2.1.38 | NP_217119 | -
akg c+h c→co2 c+sucsal c | akg c 2-Oxoglutarate + h c H+ -> sucsal c Succinic semialdehyde + co2 c CO2 CO2 | cytosol | 4.1.1.71 | NP_215737 | -
nad c+bhb c⇌acac c+h c+nadh c | nad c Nicotinamide adenine dinucleotide + bhb c (R)-3-Hydroxybutanoate <-> h c H+ + nadh c Nicotinamide adenine dinucleotide - reduced + acac c Acetoacetate | cytosol | 1.1.1.30 | NP_218265 or YP_177938 or NP_216962 or NP_216660 or NP_217226 or NP_215662 or NP_218041 | -
acac c+h c→co2 c+acetone c | h c H+ + acac c Acetoacetate -> co2 c CO2 CO2 + acetone c Acetone | cytosol | - | - | -
aps c+trdrd c⇌amp c+2.0h c+so3 c+trdox c | aps c Adenosine 5'-phosphosulfate + trdrd c Reduced thioredoxin <-> amp c AMP C10H12N5O7P + 2 h c H+ + trdox c Oxidized thioredoxin + so3 c Sulfite | cytosol | 1.8.4.10 | NP_215237 | -
h c+nadh c+ox3xooctacp c→nad c+h3octacp c | h c H+ + nadh c Nicotinamide adenine dinucleotide - reduced + ox3xooctacp c 3-oxo-octanoyl-[acp] -> h3octacp c (3R)-3-hydroxyoctanoyl-[acp] + nad c Nicotinamide adenine dinucleotide | cytosol | - | - | -
acald c+h2o c+nad c→ac c+2.0h c+nadh c | acald c Acetaldehyde + nad c Nicotinamide adenine dinucleotide + h2o c H2O H2O -> ac c Acetate + 2 h c H+ + nadh c Nicotinamide adenine dinucleotide - reduced | cytosol | 1.2.1.5, 1.2.1.3 | NP_217224 or NP_217947 or YP_177979 or NP_217554 or NP_218275 or NP_217896 or YP_177667 or NP_216897 or NP_216437 | -
acser c+seln c⇌ac c+scys L c | acser c O-Acetyl-L-serine + seln c Selenide <-> ac c Acetate + scys L c S-Sulfo-L-cysteine | cytosol | - | NP_218272 or NP_215697 | -
glyclt c+h c→ac c+co2 c+h2o c+succ c | h c H+ + glyclt c Glycolate C2H3O3 -> ac c Acetate + co2 c CO2 CO2 + succ c Succinate + h2o c H2O H2O | cytosol | - | - | -
h2s c+suchms c⇌hcys L c+succ c | suchms c O-Succinyl-L-homoserine + h2s c Hydrogen sulfide <-> hcys L c L-Homocysteine + succ c Succinate | cytosol | 2.5.1.48 | NP_217866 or NP_217910 or NP_218225 | -
ahcys c+h2o c⇌adn c+hcys L c | ahcys c S-Adenosyl-L-homocysteine + h2o c H2O H2O <-> hcys L c L-Homocysteine + adn c Adenosine | cytosol | 3.3.1.1 | NP_215999 | -
adn c+pi c⇌ade c+r1p c | pi c Phosphate + adn c Adenosine <-> ade c Adenine + r1p c Alpha-D-Ribose 1-phosphate | cytosol | 2.4.2.1 | YP_177856 | -
ade c+prpp c→amp c+ppi c | ade c Adenine + prpp c 5-Phospho-alpha-D-ribose 1-diphosphate -> amp c AMP C10H12N5O7P + ppi c Diphosphate | cytosol | 2.4.2.7, 2.4.2.8 | - | -
r1p c⇌r5p c | r1p c Alpha-D-Ribose 1-phosphate <-> r5p c Alpha-D-Ribose 5-phosphate | cytosol | 5.4.2.7, 5.4.2.2 | NP_217654 | -
atp c+r5p c⇌amp c+h c+prpp c | r5p c Alpha-D-Ribose 5-phosphate + atp c ATP C10H12N5O13P3 <-> amp c AMP C10H12N5O7P + h c H+ + prpp c 5-Phospho-alpha-D-ribose 1-diphosphate | cytosol | 2.7.6.1 | NP_214584 | -
h c+h2mb4p c+nadph c→dmpp c+h2o c+nadp c | h c H+ + nadph c Nicotinamide adenine dinucleotide phosphate - reduced + h2mb4p c 1-hydroxy-2-methyl-2-(E)-butenyl 4-diphosphate -> nadp c Nicotinamide adenine dinucleotide phosphate + dmpp c Dimethylallyl diphosphate + h2o c H2O H2O | cytosol | 1.17.1.2 | NP_217373 or YP_177773 | -
ipdp c⇌dmpp c | ipdp c Isopentenyl diphosphate <-> dmpp c Dimethylallyl diphosphate | cytosol | 5.3.3.2 | - | -
accoa c+ala L c+arg L c+asp L c+atp c+citr L c+coa c+fad c+gln L c+glu L c+gly c+his L c+ile L c+leu L c+lys L c+met L c+nad c+nadh c+nadp c+nadph c+phe L c+pi c+pro L c+ser L c+thr L c+thym c+val L c+glc aD c→SOLPOOL c | nadh c Nicotinamide adenine dinucleotide - reduced + arg L c L-Arginine + gly c Glycine + glu L c L-Glutamate + ile L c L-Isoleucine + fad c Flavin adenine dinucleotide oxidized + met L c L-Methionine + lys L c L-Lysine + pi c Phosphate + thr L c L-Threonine + glc aD c Alpha D-glucose + citr L c L-Citrulline + his L c L-Histidine + nad c Nicotinamide adenine dinucleotide + thym c Thymine C5H6N2O2 + ala L c L-Alanine + val L c L-Valine + coa c Coenzyme A + accoa c Acetyl-CoA + nadph c Nicotinamide adenine dinucleotide phosphate - reduced + pro L c L-Proline + nadp c Nicotinamide adenine dinucleotide phosphate + leu L c L-Leucine + asp L c L-Aspartate + phe L c L-Phenylalanine + ser L c L-Serine + atp c ATP C10H12N5O13P3 + gln L c L-Glutamine -> SOLPOOL_c_Solute Pools | cytosol | - | - | -
nadp c+dhcrm pf 18 0 24 0 c→h c+nadph c+crm pf 18 1 24 0 c | nadp c Nicotinamide adenine dinucleotide phosphate + dhcrm pf 18 0 24 0 c N-(tetracosanoyl)-sphinganine -> h c H+ + nadph c Nicotinamide adenine dinucleotide phosphate - reduced + crm pf 18 1 24 0 c N-(tetracosanoyl)-sphing-4-enine | cytosol | - | - | -
dxyl5p c+h c+nadph c→2me4p c+nadp c | h c H+ + nadph c Nicotinamide adenine dinucleotide phosphate - reduced + dxyl5p c 1-deoxy-D-xylulose 5-phosphate -> 2me4p c 2-C-methyl-D-erythritol 4-phosphate + nadp c Nicotinamide adenine dinucleotide phosphate | cytosol | 1.1.1.267 | NP_216633 | -
arab L c+h c+nadph c⇌nadp c+abt L c | h c H+ + nadph c Nicotinamide adenine dinucleotide phosphate - reduced + arab L c L-Arabinose <-> abt L c L Arabinitol C5H12O5 + nadp c Nicotinamide adenine dinucleotide phosphate | cytosol | 1.1.1.2, 1.1.1.21 | YP_177873 | -
h c+nadph c+pyr5carb c⇌nadp c+pro L c | h c H+ + nadph c Nicotinamide adenine dinucleotide phosphate - reduced + pyr5carb c Pyrroline-5-carboxylate <-> pro L c L-Proline + nadp c Nicotinamide adenine dinucleotide phosphate | cytosol | - | - | -
mlthf c+nadp c⇌methf c+nadph c | nadp c Nicotinamide adenine dinucleotide phosphate + mlthf c 5,10-Methylenetetrahydrofolate <-> nadph c Nicotinamide adenine dinucleotide phosphate - reduced + methf c 5,10-Methenyltetrahydrofolate | cytosol | 1.5.1.5 | NP_214588 | -
h2o c+methf c⇌10fthf c+h c | h2o c H2O H2O + methf c 5,10-Methenyltetrahydrofolate <-> h c H+ + 10fthf c 10-Formyltetrahydrofolate | cytosol | 3.5.4.9, 1.5.1.15 | NP_214588 | -
10fthf c+gar c⇌fgam c+h c+thf c | gar c N1-(5-Phospho-D-ribosyl)glycinamide + 10fthf c 10-Formyltetrahydrofolate <-> h c H+ + thf c 5,6,7,8-Tetrahydrofolate + fgam c N2-Formyl-N1-(5-phospho-D-ribosyl)glycinamide | cytosol | 2.1.2.2 | NP_217211 | -
atp c+h c+pan4p c→dpcoa c+ppi c | pan4p c Pantetheine 4'-phosphate + h c H+ + atp c ATP C10H12N5O13P3 -> ppi c Diphosphate + dpcoa c Dephospho-CoA | cytosol | 2.7.7.3 | NP_218399 | -
nad c+h3excoa c⇌4.0h c+nadh c+oxo3hexcoa c | nad c Nicotinamide adenine dinucleotide + h3excoa c (S)-Hydroxyhexanoyl-CoA <-> 4 h c H+ + nadh c Nicotinamide adenine dinucleotide - reduced + oxo3hexcoa c 3-Oxohexanoyl-CoA|3-Ketohexanoyl-CoA | cytosol | - | - | -
h c+msa c⇌acald c+co2 c | h c H+ + msa c Malonate semialdehyde <-> acald c Acetaldehyde + co2 c CO2 CO2 | cytosol | - | - | -
etoh c+nadp c⇌acald c+h c+nadph c | etoh c Ethanol + nadp c Nicotinamide adenine dinucleotide phosphate <-> acald c Acetaldehyde + h c H+ + nadph c Nicotinamide adenine dinucleotide phosphate - reduced | cytosol | 1.1.1.71, 1.1.1.1, 1.1.1.2, 1.1.1.21, 1.1.1.184 | NP_217764 or NP_216783 | -
h c+h2mb4p c+nadh c→h2o c+ipdp c+nad c | h c H+ + nadh c Nicotinamide adenine dinucleotide - reduced + h2mb4p c 1-hydroxy-2-methyl-2-(E)-butenyl 4-diphosphate -> nad c Nicotinamide adenine dinucleotide + ipdp c Isopentenyl diphosphate + h2o c H2O H2O | cytosol | 1.17.1.2 | NP_217373 or YP_177773 | -
frdp c+ipdp c→ppi c+udcpdp c | frdp c Farnesyl diphosphate + ipdp c Isopentenyl diphosphate -> ppi c Diphosphate + udcpdp c Undecaprenyl diphosphate | cytosol | - | NP_217847 or NP_214978 | -
h2o c+udcpdp c→h c+pi c+udcpp c | udcpdp c Undecaprenyl diphosphate + h2o c H2O H2O -> pi c Phosphate + h c H+ + udcpp c Undecaprenyl phosphate | cytosol | - | NP_216301 | -
akg c+h c+ichor c→2shchc c+co2 c+pyr c | akg c 2-Oxoglutarate + h c H+ + ichor c Isochorismate -> co2 c CO2 CO2 + 2shchc c 2-Succinyl-6-hydroxy-2,4-cyclohexadiene-1-carboxylate + pyr c Pyruvate | cytosol | 4.1.1.71, 4.2.99.20, 2.2.1.9, 2.5.1.64 | NP_215737 | -
2shchc c→h2o c+sucbz c | 2shchc c 2-Succinyl-6-hydroxy-2,4-cyclohexadiene-1-carboxylate -> sucbz c O-Succinylbenzoate + h2o c H2O H2O | cytosol | 4.2.1.113 | - | -
atp c+coa c+sucbz c→amp c+ppi c+sbzcoa c | sucbz c O-Succinylbenzoate + atp c ATP C10H12N5O13P3 + coa c Coenzyme A -> amp c AMP C10H12N5O7P + sbzcoa c O-Succinylbenzoyl-CoA + ppi c Diphosphate | cytosol | 6.2.1.26 | NP_214546 or NP_215958 or NP_216373 or NP_216580 or NP_215259 or NP_215671 or NP_215277 or NP_214637 or NP_218352 or NP_216662 or NP_218150 | -
sbzcoa c→coa c+dhna c | sbzcoa c O-Succinylbenzoyl-CoA -> dhna c 1,4-Dihydroxy-2-naphthoate + coa c Coenzyme A | cytosol | 4.1.3.36 | YP_177661 or NP_214607 or NP_214701 or YP_177941 or NP_216115 or NP_217983 or NP_218010 or NP_217736 | -
coa c+msa c+nad c→accoa c+co2 c+nadh c | nad c Nicotinamide adenine dinucleotide + msa c Malonate semialdehyde + coa c Coenzyme A -> accoa c Acetyl-CoA + nadh c Nicotinamide adenine dinucleotide - reduced + co2 c CO2 CO2 | cytosol | 1.2.1.27, 1.2.1.18 | NP_217224 or NP_217947 or YP_177979 or NP_217554 or NP_218275 or NP_217896 or NP_216897 or NP_216437 | -
accoa c+gam6p c⇌acgam6p c+coa c+h c | accoa c Acetyl-CoA + gam6p c D-Glucosamine 6-phosphate <-> h c H+ + acgam6p c N-Acetyl-D-glucosamine 6-phosphate + coa c Coenzyme A | cytosol | 2.3.1.4 | - | -
acgam6p c+h2o c→ac c+gam6p c | h2o c H2O H2O + acgam6p c N-Acetyl-D-glucosamine 6-phosphate -> ac c Acetate + gam6p c D-Glucosamine 6-phosphate | cytosol | 3.5.1.25 | NP_217698 | -
gam1p c⇌gam6p c | gam1p c D-Glucosamine 1-phosphate <-> gam6p c D-Glucosamine 6-phosphate | cytosol | 5.4.2.10 | NP_215404 or NP_217356 | -
coa c+5.0h c+nad c+2oxoadp c⇌co2 c+nadh c+gcoa c | 5 h c H+ + nad c Nicotinamide adenine dinucleotide + 2oxoadp c 2 Oxoadipate C6H6O5 + coa c Coenzyme A <-> nadh c Nicotinamide adenine dinucleotide - reduced + co2 c CO2 CO2 + gcoa c Glutaryl-CoA | cytosol | - | NP_214563 and NP_216830 and NP_215383 and NP_216337 | -
fad c+gcoa c→fadh2 c+gccoa c | gcoa c Glutaryl-CoA + fad c Flavin adenine dinucleotide oxidized -> fadh2 c Flavin adenine dinucleotide reduced + gccoa c Glutaconyl-CoA | cytosol | - | - | -
gccoa c→co2 c+ctncoa c | gccoa c Glutaconyl-CoA -> co2 c CO2 CO2 + ctncoa c Crotonyl-CoA | cytosol | - | - | -
h c+nadh c+isocaprecoa c→nad c+isocapcoa c | h c H+ + nadh c Nicotinamide adenine dinucleotide - reduced + isocaprecoa c 2-Isocaprenoyl-CoA -> nad c Nicotinamide adenine dinucleotide + isocapcoa c 2-Isocaproyl-CoA | cytosol | - | NP_217737 or NP_216726 or NP_216561 or NP_217669 or NP_215630 or NP_217268 or YP_009030035 or NP_215874 or NP_217416 | -
fald c+h2o c+nad c→for c+2.0h c+nadh c | fald c Formaldehyde + nad c Nicotinamide adenine dinucleotide + h2o c H2O H2O -> for c Formate + 2 h c H+ + nadh c Nicotinamide adenine dinucleotide - reduced | cytosol | 1.2.1.46 | NP_217224 or NP_217947 or YP_177979 or NP_217554 or NP_218275 or NP_217896 or YP_177667 or NP_216897 or NP_216437 | -
atp c+for c+gar c→adp c+fgam c+h c+pi c | for c Formate + gar c N1-(5-Phospho-D-ribosyl)glycinamide + atp c ATP C10H12N5O13P3 -> pi c Phosphate + adp c ADP C10H12N5O10P2 + h c H+ + fgam c N2-Formyl-N1-(5-phospho-D-ribosyl)glycinamide | cytosol | - | YP_178016 | -
nad c+o3ctcoa c⇌h c+nadh c+o3xooctcoa c | nad c Nicotinamide adenine dinucleotide + o3ctcoa c (S)-3-Hydroxyoctanoyl-CoA <-> h c H+ + nadh c Nicotinamide adenine dinucleotide - reduced + o3xooctcoa c 3-oxo-octanoyl-coa | cytosol | - | - | -
h c+h2o c+u45imzc c→co2 c+nh4 c+a45imzc c | h c H+ + h2o c H2O H2O + u45imzc c 4-ureido-5-imidazole carboxylate -> a45imzc c 4-amino-5-imidazole carboxylate + co2 c CO2 CO2 + nh4 c Ammonium | cytosol | - | - | -
a45imzc c→co2 c+a4imz c | a45imzc c 4-amino-5-imidazole carboxylate -> co2 c CO2 CO2 + a4imz c 4-aminoimidazole | cytosol | - | - | -
h c+h2o c+a4imz c→nh4 c+i4mzo c | h c H+ + a4imz c 4-aminoimidazole + h2o c H2O H2O -> i4mzo c 4-imidazolone + nh4 c Ammonium | cytosol | - | - | -
h2o c+i4mzo c→fgly c | i4mzo c 4-imidazolone + h2o c H2O H2O -> fgly c Formimino-glycine | cytosol | - | - | -
thf c+fgly c→gly c+5forthf c | fgly c Formimino-glycine + thf c 5,6,7,8-Tetrahydrofolate -> gly c Glycine + 5forthf c 5-Formiminotetrahydrofolate | cytosol | - | - | -
ser L c+thf c⇌gly c+h2o c+mlthf c | thf c 5,6,7,8-Tetrahydrofolate + ser L c L-Serine <-> gly c Glycine + mlthf c 5,10-Methylenetetrahydrofolate + h2o c H2O H2O | cytosol | 2.1.2.1 | NP_218285 or NP_216057 | -
gly c+nad c+thf c→co2 c+mlthf c+nadh c+nh4 c | gly c Glycine + nad c Nicotinamide adenine dinucleotide + thf c 5,6,7,8-Tetrahydrofolate -> nadh c Nicotinamide adenine dinucleotide - reduced + co2 c CO2 CO2 + mlthf c 5,10-Methylenetetrahydrofolate + nh4 c Ammonium | cytosol | 1.8.1.4, 1.4.4.2, 2.1.2.10 | - | -
dump c+mlthf c→dhf c+dtmp c | mlthf c 5,10-Methylenetetrahydrofolate + dump c DUMP C9H11N2O8P -> dtmp c DTMP C10H13N2O8P + dhf c 7,8-Dihydrofolate | cytosol | 2.1.1.45 | NP_217108 | -
dhf c+h c+nadph c⇌nadp c+thf c | h c H+ + nadph c Nicotinamide adenine dinucleotide phosphate - reduced + dhf c 7,8-Dihydrofolate <-> nadp c Nicotinamide adenine dinucleotide phosphate + thf c 5,6,7,8-Tetrahydrofolate | cytosol | 1.5.1.3 | NP_218265 or YP_177938 or NP_216962 or NP_216660 or NP_217226 or NP_216383 or NP_215662 or NP_218440 or NP_215955 or NP_218041 | -
h c+nadph c+pydx c⇌nadp c+pydxn c | h c H+ + nadph c Nicotinamide adenine dinucleotide phosphate - reduced + pydx c Pyridoxal <-> nadp c Nicotinamide adenine dinucleotide phosphate + pydxn c Pyridoxine | cytosol | 1.1.1.65 | - | -
icit c+nadp c⇌akg c+co2 c+nadph c | icit c Isocitrate + nadp c Nicotinamide adenine dinucleotide phosphate <-> akg c 2-Oxoglutarate + nadph c Nicotinamide adenine dinucleotide phosphate - reduced + co2 c CO2 CO2 | cytosol | 1.1.1.42 | NP_217139 | -
akg c+orn c→glu L c+glusemald c | akg c 2-Oxoglutarate + orn c Ornithine -> glu L c L-Glutamate + glusemald c L-Glutamate 5-semialdehyde | cytosol | - | NP_216600 or NP_218088 or NP_217917 or NP_217894 | -
atp c+glu L c+trnaglu c→amp c+glutrna c+ppi c | trnaglu c TRNA (Glu) + glu L c L-Glutamate + atp c ATP C10H12N5O13P3 -> amp c AMP C10H12N5O7P + ppi c Diphosphate + glutrna c L-Glutamyl-tRNA(Glu) | cytosol | 6.1.1.17, 6.1.1.24 | NP_216545 | -
glutrna c+h c+nadph c→glu1sa c+nadp c+trnaglu c | h c H+ + nadph c Nicotinamide adenine dinucleotide phosphate - reduced + glutrna c L-Glutamyl-tRNA(Glu) -> trnaglu c TRNA (Glu) + nadp c Nicotinamide adenine dinucleotide phosphate + glu1sa c L-Glutamate 1-semialdehyde | cytosol | 1.2.1.70 | NP_216916 | -
glu1sa c⇌5aop c | glu1sa c L-Glutamate 1-semialdehyde <-> 5aop c 5-Amino-4-oxopentanoate | cytosol | 5.4.3.8 | NP_217483 | -
2.05aop c→h c+2.0h2o c+ppbng c | 2 5aop c 5-Amino-4-oxopentanoate -> h c H+ + ppbng c Porphobilinogen + 2 h2o c H2O H2O | cytosol | 4.2.1.24 | NP_215527 | -
h c+malacp c+dodecacp c→co2 c+hacp c+oxo3myristacp c | h c H+ + malacp_c_Malonyl acyl carrier protein + dodecacp c Dodecanoyl-[acp] -> oxo3myristacp c 3-oxo-myristoyl-[acp] + co2 c CO2 CO2 + hacp c Holo[acp] | cytosol | - | NP_216382 and NP_216329 and NP_214926 | -
h c+nadph c+oxo3myristacp c→nadp c+m3yristacp c | h c H+ + nadph c Nicotinamide adenine dinucleotide phosphate - reduced + oxo3myristacp c 3-oxo-myristoyl-[acp] -> m3yristacp c (3R)-3-hydroxymyristoyl-[acp] + nadp c Nicotinamide adenine dinucleotide phosphate | cytosol | - | NP_216962 or NP_216407 or NP_216660 or NP_215679 or NP_216535 or NP_216808 or NP_218440 or NP_218265 or YP_177938 or NP_217226 or NP_215599 or NP_215662 or NP_215455 or NP_215955 or NP_218041 | -
nadp c+dhcrm pf 18 0 18 0 c→h c+nadph c+crm pf 18 1 18 0 c | nadp c Nicotinamide adenine dinucleotide phosphate + dhcrm pf 18 0 18 0 c N-(octadecanoyl)-sphinganine -> h c H+ + nadph c Nicotinamide adenine dinucleotide phosphate - reduced + crm pf 18 1 18 0 c N-(octadecanoyl)-sphing-4-enine | cytosol | - | - | -
histd c+nad c⇌h c+nadh c+histda c | histd c L-Histidinol + nad c Nicotinamide adenine dinucleotide <-> h c H+ + nadh c Nicotinamide adenine dinucleotide - reduced + histda c L-histidinal | cytosol | - | YP_177835 | -
atp c+fmn c+h c→fad c+ppi c | h c H+ + fmn c FMN C17H19N4O9P + atp c ATP C10H12N5O13P3 -> fad c Flavin adenine dinucleotide oxidized + ppi c Diphosphate | cytosol | 2.7.7.2 | NP_215702 | -
h c+2.0pyr c→alac S c+co2 c | h c H+ + 2 pyr c Pyruvate -> co2 c CO2 CO2 + alac S c (S)-2-Acetolactate | cytosol | 2.2.1.6 | NP_215011 or NP_217017 or YP_177814 or (NP_215011 and NP_217017 and YP_177814 and YP_177994 and NP_217740) or YP_177994 | -
alac S c+elecacceptoxi c→co2 c+diact c+elecacceptred c | alac S c (S)-2-Acetolactate + elecacceptoxi_c_Oxidized electron acceptor -> diact_c_Diacetyl C4H6O2 + co2 c CO2 CO2 + elecacceptred_c_Reduced electron acceptor | cytosol | - | - | -
nadh c+diact c→nad c+actn S c | diact_c_Diacetyl C4H6O2 + nadh c Nicotinamide adenine dinucleotide - reduced -> actn S c S-acetoin + nad c Nicotinamide adenine dinucleotide | cytosol | - | NP_216962 or NP_216407 or NP_216660 or NP_215679 or NP_216535 or NP_216808 or NP_218440 or NP_218265 or YP_177938 or NP_217226 or NP_215599 or NP_215662 or NP_215455 or NP_215955 or NP_218041 | -
h2o c+nad c+hpal c→2.0h c+nadh c+hpa c | hpal c Heptanal C7H14O + nad c Nicotinamide adenine dinucleotide + h2o c H2O H2O -> 2 h c H+ + nadh c Nicotinamide adenine dinucleotide - reduced + hpa c Heptanoate C7H13O2 | cytosol | - | NP_217224 or NP_217947 or YP_177979 or NP_217554 or NP_218275 or NP_217896 or YP_177667 or NP_216897 or NP_216437 | -
accoa c+3.0h c+a53oh c→acac c+ab3coa c | accoa c Acetyl-CoA + 3 h c H+ + a53oh c (S)-5-amino-3-oxohexanoate -> ab3coa c L-3-aminobutyryl-CoA + acac c Acetoacetate | cytosol | - | - | -
glyald c+h2o c+nad c⇌glyc R c+2.0h c+nadh c | glyald c D-Glyceraldehyde + nad c Nicotinamide adenine dinucleotide + h2o c H2O H2O <-> 2 h c H+ + nadh c Nicotinamide adenine dinucleotide - reduced + glyc R c (R)-Glycerate | cytosol | 1.2.1.3 | NP_217224 or NP_217947 or YP_177979 or NP_218275 or NP_217554 or NP_217896 or YP_177667 or NP_216437 or NP_216897 | -
atp c+glyc R c→3pg c+adp c+h c | glyc R c (R)-Glycerate + atp c ATP C10H12N5O13P3 -> adp c ADP C10H12N5O10P2 + h c H+ + 3pg c 3-Phospho-D-glycerate | cytosol | 2.7.1.31 | NP_217216 | -
2pg c⇌3pg c | 2pg c D-Glycerate 2-phosphate <-> 3pg c 3-Phospho-D-glycerate | cytosol | 5.4.2.1, 5.4.2.12, 5.4.2.11 | NP_218046 | -
3pg c+nad c→3php c+h c+nadh c | nad c Nicotinamide adenine dinucleotide + 3pg c 3-Phospho-D-glycerate -> h c H+ + nadh c Nicotinamide adenine dinucleotide - reduced + 3php c 3-Phosphohydroxypyruvate | cytosol | 1.1.1.95 | NP_216922 or NP_215010 | -
2.0ala D c+atp c⇌adp c+alaala c+h c+pi c | 2 ala D c D-Alanine + atp c ATP C10H12N5O13P3 <-> pi c Phosphate + adp c ADP C10H12N5O10P2 + h c H+ + alaala c D-Alanyl-D-alanine | cytosol | 6.3.2.4 | NP_218000 | -
alaala c+atp c+ugmd c→adp c+h c+pi c+ugmda c | alaala c D-Alanyl-D-alanine + ugmd c UDP-N-acetylmuramoyl-L-alanyl-D-gamma-glutamyl-meso-2,6-diaminopimelate + atp c ATP C10H12N5O13P3 -> pi c Phosphate + adp c ADP C10H12N5O10P2 + h c H+ + ugmda c UDP-N-acetylmuramoyl-L-alanyl-D-glutamyl-meso-2,6-diaminopimeloyl-D-alanyl-D-alanine | cytosol | 6.3.2.10 | NP_216674 | -
atp c+h c+hco3 c+nh4 c⇌adp c+cbp c+pi c | h c H+ + atp c ATP C10H12N5O13P3 + nh4 c Ammonium + hco3 c Bicarbonate -> pi c Phosphate + adp c ADP C10H12N5O10P2 + cbp c Carbamoyl phosphate | cytosol | - | NP_215970 and NP_217399 | - Closed in the default model.
asp L c+cbp c→cbasp c+h c+pi c | asp L c L-Aspartate + cbp c Carbamoyl phosphate -> pi c Phosphate + h c H+ + cbasp c N-Carbamoyl-L-aspartate | cytosol | 2.1.3.2 | NP_217399 or NP_216477 | -
h c+nadph c+toct2enacp c→nadp c+octacp c | h c H+ + nadph c Nicotinamide adenine dinucleotide phosphate - reduced + toct2enacp c Trans oct-2-enoyl-[acp] -> nadp c Nicotinamide adenine dinucleotide phosphate + octacp c Octanoyl acyl carrier protein | cytosol | - | NP_216962 or NP_216407 or NP_216660 or NP_215679 or NP_216535 or NP_216808 or NP_218440 or NP_218265 or YP_177938 or NP_217226 or NP_215599 or NP_215662 or NP_215455 or NP_215955 or NP_218041 | -
23dhmb c+nadp c⇌alac S c+h c+nadph c | 23dhmb c (R)-2,3-Dihydroxy-3-methylbutanoate + nadp c Nicotinamide adenine dinucleotide phosphate <-> h c H+ + nadph c Nicotinamide adenine dinucleotide phosphate - reduced + alac S c (S)-2-Acetolactate | cytosol | 1.1.1.86, 1.1.1.383 | NP_216130 | -
alac S c+h c→co2 c+actn R c | h c H+ + alac S c (S)-2-Acetolactate -> actn R c R Acetoin C4H8O2 + co2 c CO2 CO2 | cytosol | 4.1.1.5 | - | -
coa c+nad c+actn R c→acald c+accoa c+h c+nadh c | actn R c R Acetoin C4H8O2 + nad c Nicotinamide adenine dinucleotide + coa c Coenzyme A -> accoa c Acetyl-CoA + acald c Acetaldehyde + h c H+ + nadh c Nicotinamide adenine dinucleotide - reduced | cytosol | - | NP_216805 and NP_217265 and NP_214648 and NP_214563 and NP_216830 and NP_215413 and NP_215383 and NP_216337 | -
accoa c+h2o c+oaa c→cit c+coa c+h c | accoa c Acetyl-CoA + oaa c Oxaloacetate + h2o c H2O H2O -> h c H+ + cit c Citrate + coa c Coenzyme A | cytosol | 2.3.3.3, 2.3.3.1, 2.3.3.16 | NP_217821 or NP_215801 or NP_214625 | -
cit c⇌acon C c+h2o c | cit c Citrate <-> acon C c Cis-Aconitate + h2o c H2O H2O | cytosol | 4.2.1.3 | NP_216135 | -
acon C c+h2o c⇌icit c | acon C c Cis-Aconitate + h2o c H2O H2O <-> icit c Isocitrate | cytosol | 4.2.1.3 | NP_216135 | -
icit c+nad c→akg c+co2 c+nadh c | icit c Isocitrate + nad c Nicotinamide adenine dinucleotide -> akg c 2-Oxoglutarate + nadh c Nicotinamide adenine dinucleotide - reduced + co2 c CO2 CO2 | cytosol | 1.1.1.41, 1.1.1.286 | NP_217139 | -
akg c+tyr L c⇌34hpp c+glu L c | akg c 2-Oxoglutarate + tyr L c L-Tyrosine <-> glu L c L-Glutamate + 34hpp c 3-(4-Hydroxyphenyl)pyruvate | cytosol | 2.6.1.57, 2.6.1.5, 2.6.1.1, 2.6.1.9 | NP_215795 or NP_217712 or NP_216159 or NP_217263 or NP_218184 | -
acorn c+glu L c⇌acglu c+orn L c | glu L c L-Glutamate + acorn c N2-Acetyl-L-ornithine <-> acglu c N-Acetyl-L-glutamate + orn__L_c_L Ornithine C5H13N2O2 | cytosol | 2.3.1.35 | NP_217751 | -
acglu c+atp c→acg5p c+adp c | acglu c N-Acetyl-L-glutamate + atp c ATP C10H12N5O13P3 -> adp c ADP C10H12N5O10P2 + acg5p c N-Acetyl-L-glutamyl 5-phosphate | cytosol | 2.7.2.8 | YP_177746 | -
acorn c+glu L c⇌acglu c+orn c | glu L c L-Glutamate + acorn c N2-Acetyl-L-ornithine <-> acglu c N-Acetyl-L-glutamate + orn c Ornithine | cytosol | 2.3.1.35 | NP_217751 | -
cbp c+orn c⇌citr L c+h c+pi c | orn c Ornithine + cbp c Carbamoyl phosphate <-> pi c Phosphate + h c H+ + citr L c L-Citrulline | cytosol | 2.1.3.3 | NP_216733 | -
arg L c+h2o c⇌citr L c+nh4 c | arg L c L-Arginine + h2o c H2O H2O <-> citr L c L-Citrulline + nh4 c Ammonium | cytosol | 3.5.3.6 | - | -
cbp c+orn L c⇌citr L c+h c+pi c | orn__L_c_L Ornithine C5H13N2O2 + cbp c Carbamoyl phosphate <-> pi c Phosphate + h c H+ + citr L c L-Citrulline | cytosol | 2.1.3.3 | NP_216733 | -
asp L c+atp c+citr L c→amp c+argsuc c+h c+ppi c | citr L c L-Citrulline + asp L c L-Aspartate + atp c ATP C10H12N5O13P3 -> amp c AMP C10H12N5O7P + argsuc c N(omega)-(L-Arginino)succinate + h c H+ + ppi c Diphosphate | cytosol | 6.3.4.5 | NP_216141 | -
argsuc c⇌arg L c+fum c | argsuc c N(omega)-(L-Arginino)succinate <-> arg L c L-Arginine + fum c Fumarate | cytosol | 4.3.2.1 | NP_217292 | -
2.0arg L c+h c+3.0nadph c+3.5o2 c→2.0citr L c+3.0h2o c+3.0nadp c+2.0no c | h c H+ + 3 nadph c Nicotinamide adenine dinucleotide phosphate - reduced + 2 arg L c L-Arginine + 3.5 o2 c O2 O2 -> 3 nadp c Nicotinamide adenine dinucleotide phosphate + 2 citr L c L-Citrulline + 2 no c Nitric oxide + 3 h2o c H2O H2O | cytosol | - | - | -
3.0h2o c+h2s c+3.0nadp c⇌4.0h c+3.0nadph c+so3 c | 3 nadp c Nicotinamide adenine dinucleotide phosphate + h2s c Hydrogen sulfide + 3 h2o c H2O H2O <-> 4 h c H+ + 3 nadph c Nicotinamide adenine dinucleotide phosphate - reduced + so3 c Sulfite | cytosol | 1.8.1.2 | NP_217247 | -
atp c+gtp c+6.0h c→amp c+pppgpp c | 6 h c H+ + atp c ATP C10H12N5O13P3 + gtp c GTP C10H12N5O14P3 -> amp c AMP C10H12N5O7P + pppgpp c PppGpp | cytosol | - | NP_218307 | -
h2o c+pppgpp c→8.0h c+pi c+ppgpp c | pppgpp c PppGpp + h2o c H2O H2O -> pi c Phosphate + ppgpp c Guanosine 3',5'-bis(diphosphate) + 8 h c H+ | cytosol | - | NP_217429 | -
nad c+d3odeccoa c⇌h c+nadh c+oxo3dodeccoa c | d3odeccoa c (S)-3-Hydroxydodecanoyl-CoA + nad c Nicotinamide adenine dinucleotide <-> h c H+ + nadh c Nicotinamide adenine dinucleotide - reduced + oxo3dodeccoa c 3-oxo-dodecanoyl-coa | cytosol | - | - | -